Starch and sucrose metabolism in Bifidobacterium longum longum BBMN68
Subsystem of AGORA 1.03 Bifidobacterium longum longum BBMN68, a genome-scale metabolic model of Bifidobacterium longum longum BBMN68. It holds 19 reactions and 12 genes.

1. 1,4-beta-D-Glucan glucohydrolase, EC 3.2.1.21, 3.2.1.74
   cellobiose + H2O → 2 D-glucose  (cytosol)
   Genes: 890402.8.peg.230 or 890402.8.peg.1854 or 890402.8.peg.1436

2. beta-glucosidase (methyl-alpha-D-glucoside)
   H2O + alpha-Methyl-D-glucoside ⇌ D-glucose + methanol  (cytosol)
   Genes: 890402.8.peg.230 or 890402.8.peg.1854 or 890402.8.peg.1436

3. beta-glucosidase
   H2O + beta-Methylglucoside ⇌ D-glucose + methanol  (cytosol)
   Genes: 890402.8.peg.230 or 890402.8.peg.1854 or 890402.8.peg.1436

4. 1,4-beta-D-Glucan glucohydrolase, reversible
   cellobiose + H2O ⇌ 2 beta D-glucose  (cytosol)
   Genes: (890402.8.peg.230 or 890402.8.peg.1854 or 890402.8.peg.1436) or 890402.8.peg.1851

5. Maltodextrin glucosidase (dextrin)
   Dextrin + 5 H2O → 6 D-glucose  (cytosol)
   Genes: 890402.8.peg.1479 or 890402.8.peg.1654

6. beta-fructofuranosidase, EC 3.2.1.26
   H2O + Sucrose 6-phosphate → D-Fructose + D-Glucose 6-phosphate  (cytosol)

7. Glycogen phosphorylase
   Glycogen + H+ + phosphate ⇌ D-Glucose 1-phosphate + glycogen(n-1)  (cytosol)
   Genes: 890402.8.peg.1371

8. Isomaltose 6-alpha-D-glucanohydrolase
   H2O + Isomaltose, Brachiose → 2 D-glucose  (cytosol)
   Genes: 890402.8.peg.1479 or 890402.8.peg.1654

9. maltose-6-phosphate hydrolase
   H2O + Maltose 6-phosphate → D-Glucose 6-phosphate + D-glucose  (cytosol)

10. Amylomaltase (maltotriose), EC 2.4.1.25
   Maltose + maltotriose → D-glucose + Maltotetraose  (cytosol)
   Genes: 890402.8.peg.1296 or 890402.8.peg.1662

11. Amylomaltase (maltotetraose), EC 2.4.1.25
   Maltose + Maltotetraose → D-glucose + maltopentaose  (cytosol)
   Genes: 890402.8.peg.1296 or 890402.8.peg.1662

12. Amylomaltase (maltopentaose), EC 2.4.1.25
   Maltose + maltopentaose → D-glucose + Maltohexaose  (cytosol)
   Genes: 890402.8.peg.1296 or 890402.8.peg.1662

13. Amylomaltase (maltohexaose), EC 2.4.1.25
   Maltose + Maltohexaose → D-glucose + maltoheptaose  (cytosol)
   Genes: 890402.8.peg.1296 or 890402.8.peg.1662

14. Maltodextrin glucosidase (maltoheptaose), EC 3.2.1.20
   H2O + maltoheptaose → D-glucose + Maltohexaose  (cytosol)
   Genes: 890402.8.peg.1479 or 890402.8.peg.1654

15. Maltodextrin glucosidase (maltohexaose), EC 3.2.1.20
   H2O + Maltohexaose → D-glucose + maltopentaose  (cytosol)
   Genes: 890402.8.peg.1479 or 890402.8.peg.1654

16. Maltodextrin glucosidase (maltopentaose), EC 3.2.1.20, 3.2.1.74
   H2O + maltopentaose → D-glucose + Maltotetraose  (cytosol)
   Genes: 890402.8.peg.1479 or 890402.8.peg.1654

17. Maltodextrin glucosidase (maltotetraose)
   H2O + Maltotetraose → D-glucose + maltotriose  (cytosol)
   Genes: 890402.8.peg.1479 or 890402.8.peg.1654

18. Maltodextrin Glucosidase (Maltotriose), EC 3.2.1.20
   H2O + maltotriose → D-glucose + Maltose  (cytosol)
   Genes: 890402.8.peg.1479 or 890402.8.peg.1654

19. Alpha-Glucosidase, EC 3.2.1.20
   H2O + Maltose → 2 D-glucose  (cytosol)
   Genes: (890402.8.peg.1479 or 890402.8.peg.1654) or (890402.8.peg.1298 or 890402.8.peg.1477) or 890402.8.peg.1291